376_genome (pavan-kumar-s/community_modelling): adenosine deoxyribonucleotides de novo biosynthesis II
Organism: an organism or community that the file does not name
21 reactions and 2 genes.

1. ATP:2'-deoxy-5-hydroxymethylcytidine-5'-diphosphate phosphotransferase (rxn00107_c0), EC 2.7.4.6
   ATP + 2'-Deoxy-5-hydroxymethylcytidine-5'-diphosphate <=> ADP + 2'-Deoxy-5-hydroxymethylcytidine-5'-triphosphate  (cytosol)
   Genes: NODE_10_151721_151263

2. ATP:UDP phosphotransferase (rxn00117_c0), EC 2.7.4.6
   ATP + UDP <=> ADP + UTP  (cytosol)
   Genes: NODE_10_151721_151263

3. Anaerobic Uridine desoxribonucleotide-triphosphate reductase (rxn90016_c0), EC 1.1.98.6
   H+ + UTP + Formate => CO2 + H2O + dUTP  (cytosol)
   Genes: NODE_7_54600_52231

4. ATP:dUDP phosphotransferase (rxn01678_c0), EC 2.7.4.6
   ATP + dUDP <=> ADP + dUTP  (cytosol)
   Genes: NODE_10_151721_151263

5. ATP:GDP phosphotransferase (rxn00237_c0), EC 2.7.4.6
   ATP + GDP <=> ADP + GTP  (cytosol)
   Genes: NODE_10_151721_151263

6. ATP:nucleoside-diphosphate phosphotransferase (rxn00238_c0), EC 2.7.4.6
   ATP + NDP <=> ADP + NTP  (cytosol)
   Genes: NODE_10_151721_151263

7. ATP:CDP phosphotransferase (rxn00409_c0), EC 2.7.4.6
   ATP + CDP <=> ADP + CTP  (cytosol)
   Genes: NODE_10_151721_151263

8. Anaerobic Cytosine desoxribonucleotide-triphosphate reductase (rxn90014_c0), EC 1.1.98.6
   H+ + Formate + CTP => CO2 + H2O + dCTP  (cytosol)
   Genes: NODE_7_54600_52231

9. ATP:dCDP phosphotransferase (rxn01673_c0), EC 2.7.4.6
   ATP + dCDP <=> ADP + dCTP  (cytosol)
   Genes: NODE_10_151721_151263

10. ATP:IDP phosphotransferase (rxn00515_c0), EC 2.7.4.6
   ATP + IDP <=> ADP + ITP  (cytosol)
   Genes: NODE_10_151721_151263

11. ATP:dTDP phosphotransferase (rxn01512_c0), EC 2.7.4.6
   ATP + dTDP <=> ADP + TTP  (cytosol)
   Genes: NODE_10_151721_151263

12. ATP:dIDP phosphotransferase (rxn02517_c0), EC 2.7.4.6
   ATP + dIDP <=> ADP + dITP  (cytosol)
   Genes: NODE_10_151721_151263

13. Anaerobic Adenosine desoxribonucleotide-triphosphate reductase (rxn90013_c0), EC 1.1.98.6
   H+ + ATP + Formate => CO2 + H2O + dATP  (cytosol)
   Genes: NODE_7_54600_52231

14. ATP:dADP phosphotransferase (rxn00839_c0), EC 2.7.4.6
   ATP + dADP <=> ADP + dATP  (cytosol)
   Genes: NODE_10_151721_151263

15. Anaerobic Guanine desoxribonucleotide-triphosphate reductase (rxn90015_c0), EC 1.1.98.6
   H+ + Formate + GTP => CO2 + H2O + dGTP  (cytosol)
   Genes: NODE_7_54600_52231

16. ATP:dGDP phosphotransferase (rxn01353_c0), EC 2.7.4.6
   ATP + dGDP <=> ADP + dGTP  (cytosol)
   Genes: NODE_10_151721_151263

17. 2'-Deoxyadenosine 5'-diphosphate:oxidized-thioredoxin 2'-oxidoreductase (rxn05231_c0), EC 1.17.4.1
   ADP + trdrd => H2O + dADP + trdox  (cytosol)

18. 2'-Deoxyribonucleoside diphosphate:oxidized-thioredoxin 2'-oxidoreductase (rxn06641_c0), EC 1.17.4.1
   H2O + trdox + 2'-Deoxyribonucleoside diphosphate <=> trdrd + Ribonucleoside diphosphate  (cytosol)

19. 2'-Deoxyguanosine 5'-diphosphate:oxidized-thioredoxin 2'-oxidoreductase (rxn05233_c0), EC 1.17.4.1
   GDP + trdrd => H2O + dGDP + trdox  (cytosol)

20. 2'-Deoxyuridine 5'-diphosphate:oxidized-thioredoxin 2'-oxidoreductase (rxn06075_c0), EC 1.17.4.1
   UDP + trdrd => H2O + dUDP + trdox  (cytosol)

21. 2'-Deoxycytidine diphosphate:oxidized-thioredoxin 2'-oxidoreductase (rxn06076_c0), EC 1.17.4.1
   CDP + trdrd => H2O + dCDP + trdox  (cytosol)